A KEGG organism pathway
Organism: Bifidobacterium longum subsp. infantis ATCC 15697 (JGI) (Prokaryotes > Bacteria > Actinomycetota > Bifidobacterium)
Projected from a reference pathway through KEGG orthologs, so not all of it need apply to this organism.

Reaction sequence 1
1) Pyruvate => (S)-2-Acetolactate. (S)-2-Acetolactate + CO2 <=> 2 Pyruvate (R00226, EC 2.2.1.6). Catalysed by acetolactate synthase I/II/III large subunit: Blon_0399; acetolactate synthase I/III small subunit: Blon_0398.
2) (S)-2-Acetolactate <=> 3-Hydroxy-3-methyl-2-oxobutanoic acid (R05071, EC 1.1.1.86). Catalysed by ketol-acid reductoisomerase: Blon_0131, Blon_0136.
3) 3-Hydroxy-3-methyl-2-oxobutanoic acid <=> (R)-2,3-Dihydroxy-3-methylbutanoate. (R)-2,3-Dihydroxy-3-methylbutanoate + NADP+ <=> 3-Hydroxy-3-methyl-2-oxobutanoic acid + NADPH + H+ (R04440, EC 1.1.1.86). Catalysed by ketol-acid reductoisomerase: Blon_0131, Blon_0136.
Alternative to steps 2-3: (S)-2-Acetolactate => (R)-2,3-Dihydroxy-3-methylbutanoate. (R)-2,3-Dihydroxy-3-methylbutanoate + NADP+ <=> (S)-2-Acetolactate + NADPH + H+ (R04439, EC 1.1.1.86). Catalysed by ketol-acid reductoisomerase: Blon_0131, Blon_0136.
4) (R)-2,3-Dihydroxy-3-methylbutanoate => 3-Methyl-2-oxobutanoic acid. (R)-2,3-Dihydroxy-3-methylbutanoate <=> 3-Methyl-2-oxobutanoic acid + H2O (R04441, EC 4.2.1.9). Catalysed by dihydroxy-acid dehydratase: Blon_2134.
5) 3-Methyl-2-oxobutanoic acid => L-Valine. L-Valine + 2-Oxoglutarate <=> 3-Methyl-2-oxobutanoic acid + L-Glutamate (R01214, EC 2.6.1.42). Catalysed by branched-chain amino acid aminotransferase: Blon_1574.
6) New starting compound: 2-Oxobutanoate => (S)-2-Aceto-2-hydroxybutanoate. Pyruvate + 2-Oxobutanoate <=> (S)-2-Aceto-2-hydroxybutanoate + CO2 (R08648, EC 2.2.1.6). Catalysed by acetolactate synthase I/II/III large subunit: Blon_0399; acetolactate synthase I/III small subunit: Blon_0398.
7) (S)-2-Aceto-2-hydroxybutanoate <=> (R)-3-Hydroxy-3-methyl-2-oxopentanoate (R05069, EC 1.1.1.86). Catalysed by ketol-acid reductoisomerase: Blon_0131, Blon_0136.
8) (R)-3-Hydroxy-3-methyl-2-oxopentanoate <=> (R)-2,3-Dihydroxy-3-methylpentanoate. (R)-2,3-Dihydroxy-3-methylpentanoate + NADP+ <=> (R)-3-Hydroxy-3-methyl-2-oxopentanoate + NADPH + H+ (R05068, EC 1.1.1.86). Catalysed by ketol-acid reductoisomerase: Blon_0131, Blon_0136.
9) (R)-2,3-Dihydroxy-3-methylpentanoate => (S)-3-Methyl-2-oxopentanoic acid. (R)-2,3-Dihydroxy-3-methylpentanoate <=> (S)-3-Methyl-2-oxopentanoic acid + H2O (R05070, EC 4.2.1.9). Catalysed by dihydroxy-acid dehydratase: Blon_2134.
10) (S)-3-Methyl-2-oxopentanoic acid => L-Isoleucine. L-Isoleucine + 2-Oxoglutarate <=> (S)-3-Methyl-2-oxopentanoic acid + L-Glutamate (R02199, EC 2.6.1.42). Catalysed by branched-chain amino acid aminotransferase: Blon_1574.

Reaction sequence 2
1) 3-Methyl-2-oxobutanoic acid + Acetyl-CoA => alpha-Isopropylmalate. alpha-Isopropylmalate + CoA <=> Acetyl-CoA + 3-Methyl-2-oxobutanoic acid + H2O (R01213, EC 2.3.3.13). Catalysed by 2-isopropylmalate synthase: Blon_0170.
2) alpha-Isopropylmalate <=> (2R,3S)-3-Isopropylmalate. alpha-Isopropylmalate <=> 2-Isopropylmaleate + H2O (R03968, EC 4.2.1.33). Catalysed by 3-isopropylmalate/(R)-2-methylmalate dehydratase large subunit: Blon_2325; 3-isopropylmalate/(R)-2-methylmalate dehydratase small subunit: Blon_2324. Then: (2R,3S)-3-Isopropylmalate <=> 2-Isopropylmaleate + H2O (R04001, EC 4.2.1.33). Catalysed by 3-isopropylmalate/(R)-2-methylmalate dehydratase large subunit: Blon_2325; 3-isopropylmalate/(R)-2-methylmalate dehydratase small subunit: Blon_2324.
3) (2R,3S)-3-Isopropylmalate => 4-Methyl-2-oxopentanoate. (2R,3S)-3-Isopropylmalate + NAD+ <=> (2S)-2-Isopropyl-3-oxosuccinate + NADH + H+ (R04426, EC 1.1.1.85). Catalysed by 3-isopropylmalate dehydrogenase: Blon_2070. Then: 4-Methyl-2-oxopentanoate + CO2 <=> (2S)-2-Isopropyl-3-oxosuccinate (R01652). Non-enzymatic.

Reaction sequence 3 (genes listed for only part of it)
1) Pyruvate => (R)-2-Methylmalate. Reaction R07399. No gene is listed for this step.
2) (R)-2-Methylmalate => 2-Methylmaleate. (R)-2-Methylmalate <=> 2-Methylmaleate + H2O (R03896, EC 4.2.1.35). Catalysed by 3-isopropylmalate/(R)-2-methylmalate dehydratase large subunit: Blon_2325; 3-isopropylmalate/(R)-2-methylmalate dehydratase small subunit: Blon_2324.
3) 2-Methylmaleate => D-erythro-3-Methylmalate. 2-Methylmaleate + H2O <=> D-erythro-3-Methylmalate (R03898, EC 4.2.1.35). Catalysed by 3-isopropylmalate/(R)-2-methylmalate dehydratase large subunit: Blon_2325; 3-isopropylmalate/(R)-2-methylmalate dehydratase small subunit: Blon_2324.
4) D-erythro-3-Methylmalate => 2-Oxobutanoate. 2-Oxobutanoate + CO2 + NADH + H+ <=> D-erythro-3-Methylmalate + NAD+ (R00994, EC 1.1.1.85). Catalysed by 3-isopropylmalate dehydrogenase: Blon_2070.

Further reactions
L-Threonine => 2-Oxobutanoate. L-Threonine <=> 2-Oxobutanoate + Ammonia (R00996, EC 4.3.1.19). Catalysed by threonine dehydratase: Blon_2452.
3-Methyl-2-oxobutanoic acid <=> L-Valine. L-Valine + Pyruvate <=> 3-Methyl-2-oxobutanoic acid + L-Alanine (R01215, EC 2.6.1.66). Catalysed by alanine-synthesizing transaminase: Blon_1092.
L-Leucine <=> 4-Methyl-2-oxopentanoate. L-Leucine + 2-Oxoglutarate <=> 4-Methyl-2-oxopentanoate + L-Glutamate (R01090, EC 2.6.1.42). Catalysed by branched-chain amino acid aminotransferase: Blon_1574.

Compounds on the reference map, across all species
Pyruvate; Acetyl-CoA; 2-Oxobutanoate; L-Leucine; 3-Methyl-2-oxobutanoic acid; L-Valine; L-Threonine; 4-Methyl-2-oxopentanoate; L-Isoleucine; (S)-3-Methyl-2-oxopentanoic acid; 2-Methylmaleate; alpha-Isopropylmalate; (R)-2-Methylmalate; 2-Isopropylmaleate; 3-Hydroxy-3-methyl-2-oxobutanoic acid; (2S)-2-Isopropyl-3-oxosuccinate; (R)-2,3-Dihydroxy-3-methylbutanoate; (2R,3S)-3-Isopropylmalate; (S)-2-Aceto-2-hydroxybutanoate; (R)-2,3-Dihydroxy-3-methylpentanoate; (S)-2-Acetolactate; D-erythro-3-Methylmalate; (R)-3-Hydroxy-3-methyl-2-oxopentanoate

The pathway described above: Valine, leucine and isoleucine biosynthesis - Bifidobacterium longum subsp. infantis ATCC 15697 (JGI)
KEGG pathway bln00290
Class: Metabolism > Amino acid metabolism

Modules complete in this genome
Valine/isoleucine biosynthesis, pyruvate => valine / 2-oxobutanoate => isoleucine (M00019)
Isoleucine biosynthesis, threonine => 2-oxobutanoate => isoleucine (M00570)
Leucine biosynthesis, 2-oxoisovalerate => 2-oxoisocaproate (M00432)

Related pathways
Glycine, serine and threonine metabolism; Valine, leucine and isoleucine degradation; Pyruvate metabolism
